AGORA2 Salmonella enterica subsp enterica serovar Montevideo str CT 02035320: Glutathione metabolism
Organism: Salmonella enterica subsp enterica serovar Montevideo str CT 02035320
8 reactions and 12 genes.

1. (5-Glutamyl)-peptide:amino-acid 5-glutamyltransferase (5GLUP5T1), EC 2.3.2.2
   L-3-Cyanoalanine + L-glutamate + H+ ⇌ gamma-Glutamyl-beta-cyanoalanine + H2O  (cytosol)
   Genes: QX46_RS02160

2. (5-Glutamyl)-peptide:amino-acid 5-glutamyltransferase (5GLUP5T2), EC 2.3.2.2
   L-3-Cyanoalanine + L-glutamate + 2 H+ → gamma-Glutamyl-3-aminopropiononitrile + CO2 + H2O  (cytosol)
   Genes: QX46_RS02160

3. Alanyl Aminopeptidase (Cys-Gly) (AMPTASECG), EC 3.4.11.1, 3.4.11.2, 3.4.11.23, 3.4.13.-, 3.4.13.18
   L-cysteinylglycine + H2O → L-cysteine + Glycine  (cytosol)
   Genes: QX46_RS20500 or QX46_RS17190 or QX46_RS13960 or QX46_RS02890 or QX46_RS13385 or QX46_RS07565 or (QX46_RS16975 or QX46_RS13385)

4. Gamma-Glutamylcysteine Synthetase (GLUCYS), EC 6.3.2.2
   ATP + L-cysteine + L-glutamate → ADP + gamma-L-Glutamyl-L-cysteine + H+ + phosphate  (cytosol)
   Genes: QX46_RS15940

5. Glutathione Synthetase (GTHS), EC 6.3.2.3
   ATP + gamma-L-Glutamyl-L-cysteine + Glycine → ADP + Reduced glutathione + H+ + phosphate  (cytosol)
   Genes: QX46_RS06215

6. Glutathione Peroxidase (GTHP), EC 1.11.1.9
   2 Reduced glutathione + Hydrogen peroxide → Oxidized glutathione + 2 H2O  (cytosol)
   Genes: QX46_RS08860

7. glutathione disulfide reductase (GTHRD), EC 1.8.1.7
   2 Reduced glutathione + NADP+ ⇌ Oxidized glutathione + H+ + NADPH  (cytosol)
   Genes: QX46_RS01805

8. Gamma-glutamyltransferase (GGTA), EC 2.3.2.2
   L-cysteinylglycine + L-glutamate → Reduced glutathione + H2O  (cytosol)
   Genes: QX46_RS02160

Genes: QX46_RS02160, QX46_RS20500, QX46_RS17190, QX46_RS13960, QX46_RS02890, QX46_RS13385, QX46_RS07565, QX46_RS16975, QX46_RS15940, QX46_RS08860, QX46_RS01805, QX46_RS06215